One subsystem of 1262895.0 (lanl/friendlyNets), a genome-scale metabolic model of Eubacterium sp. CAG:86: 3 reactions.
The model file names no subsystems; reactions are grouped by the subsystem or pathway that their identifiers have in BiGG, VMH, KEGG or MetaCyc, so a group may be only a fragment of its pathway.

1. rxn42332_c0
   (2R)-2-azaniumyl-4-{[(2R)-2-azaniumyl-2-carboxylatoethyl]sulfanyl}butanoate → Homocysteine + Dehydroalanine  (cytosol)

2. rxn41492_c0
   Dehydroalanine → 2-iminiopropanoate  (cytosol)

3. rxn44493_c0
   H2O + 2-iminiopropanoate → NH3 + Pyruvate  (cytosol)

Subsystem: L-methionine biosynthesis I